Microbial metabolism in diverse environments - Priestia megaterium DSM 319 (part 2 of 2)
KEGG pathway bmd01120
Organism: Priestia megaterium DSM 319 (Prokaryotes > Bacteria > Bacilli > Priestia)
Projected from a reference pathway through KEGG orthologs, so not all of it need apply to this organism.

Further reactions:
  Pyruvate <=> Acetyl-CoA. Pyruvate + CoA + NAD+ <=> Acetyl-CoA + CO2 + NADH + H+ (R00209, EC 1.2.1.104). Catalysed by pyruvate dehydrogenase E1 component subunit alpha: pdhA (BMD_1326); pyruvate dehydrogenase E1 component subunit beta: pdhB (BMD_1327); dihydrolipoyl dehydrogenase: pdhD (BMD_1329), acoL (BMD_1875), lpdV (BMD_4426); pyruvate dehydrogenase E2 component (dihydrolipoyllysine-residue acetyltransferase): pdhC (BMD_1328), acoC (BMD_1874).
  Succinate semialdehyde <=> Succinate. Succinate semialdehyde + NAD+ + H2O <=> Succinate + NADH + H+ (R00713, EC 1.2.1.16). Catalysed by succinate-semialdehyde dehydrogenase / glutarate-semialdehyde dehydrogenase: BMD_1435, BMD_4061.
  Succinate semialdehyde <=> Succinate. Succinate semialdehyde + NADP+ + H2O <=> Succinate + NADPH + H+ (R00714, EC 1.2.1.16, 1.2.1.79). Catalysed by succinate-semialdehyde dehydrogenase / glutarate-semialdehyde dehydrogenase: BMD_1435, BMD_4061.
  (S)-3-Hydroxybutanoyl-CoA <=> Acetoacetyl-CoA. (S)-3-Hydroxybutanoyl-CoA + NADP+ <=> Acetoacetyl-CoA + NADPH + H+ (R01976, EC 1.1.1.157). Catalysed by 3-hydroxybutyryl-CoA dehydrogenase: BMD_2319, mmgB.
  L-Glutamate <=> L-Glutamine. 2 L-Glutamate + NADP+ <=> L-Glutamine + 2-Oxoglutarate + NADPH + H+ (R00114, EC 1.4.1.13). Catalysed by glutamate synthase (NADPH) large chain: gltA; glutamate synthase (NADPH) small chain: gltB.
  L-Glutamate <=> 2-Oxoglutarate. L-Glutamate + NAD+ + H2O <=> 2-Oxoglutarate + Ammonia + NADH + H+ (R00243, EC 1.4.1.2). Catalysed by glutamate dehydrogenase: rocG (BMD_2413), gudB (BMD_4340).
  2-Oxoglutarate <=> Succinyl-CoA. 2-Oxoglutarate + CoA + NAD+ <=> Succinyl-CoA + CO2 + NADH + H+ (R08549, EC 1.2.1.105). Catalysed by 2-oxoglutarate dehydrogenase E1 component: odhA (BMD_2926); dihydrolipoyl dehydrogenase: pdhD, acoL, lpdV; 2-oxoglutarate dehydrogenase E2 component (dihydrolipoamide succinyltransferase): odhB (BMD_2925).
  L-Glutamate <=> 4-Aminobutanoate. L-Glutamate <=> 4-Aminobutanoate + CO2 (R00261, EC 4.1.1.15). Catalysed by glutamate decarboxylase: BMD_2444.
  4-Aminobutanoate <=> Succinate semialdehyde. 4-Aminobutanoate + 2-Oxoglutarate <=> Succinate semialdehyde + L-Glutamate (R01648, EC 2.6.1.19). Catalysed by 4-aminobutyrate aminotransferase: BMD_0945, BMD_1076, BMD_2335; 4-aminobutyrate aminotransferase / (S)-3-amino-2-methylpropionate transaminase / 5-aminovalerate transaminase: gabT.
  L-Glutamyl-tRNA(Glu) <=> (S)-4-Amino-5-oxopentanoate. L-Glutamyl-tRNA(Glu) + NADPH + H+ <=> (S)-4-Amino-5-oxopentanoate + tRNA(Glu) + NADP+ (R04109, EC 1.2.1.70). Catalysed by glutamyl-tRNA reductase: hemA (BMD_4672).
  (S)-4-Amino-5-oxopentanoate <=> 5-Aminolevulinate. 5-Aminolevulinate <=> (S)-4-Amino-5-oxopentanoate (R02272, EC 5.4.3.8). Catalysed by glutamate-1-semialdehyde 2,1-aminomutase: gsaB (BMD_0411), hemL (BMD_4667).
  5-Aminolevulinate <=> Porphobilinogen. 2 5-Aminolevulinate <=> Porphobilinogen + 2 H2O (R00036, EC 4.2.1.24). Catalysed by porphobilinogen synthase: hemB (BMD_4668).
  Porphobilinogen <=> Hydroxymethylbilane. 4 Porphobilinogen + H2O <=> Hydroxymethylbilane + 4 Ammonia (R00084, EC 2.5.1.61). Catalysed by hydroxymethylbilane synthase: hemC (BMD_4670).
  Hydroxymethylbilane <=> Uroporphyrinogen III. Hydroxymethylbilane <=> Uroporphyrinogen III + H2O (R03165, EC 4.2.1.75). Catalysed by uroporphyrinogen-III synthase: hemD (BMD_2461), hemD (BMD_4669).
  Uroporphyrinogen III <=> Precorrin 2. 2 S-Adenosyl-L-methionine + Uroporphyrinogen III <=> 2 S-Adenosyl-L-homocysteine + Precorrin 2 (R03194, EC 2.1.1.107). Catalysed by uroporphyrin-III C-methyltransferase: nasF (BMD_1142), cysG (BMD_2596), sirA (BMD_4914).
  Isocitrate <=> Glyoxylate. Isocitrate <=> Succinate + Glyoxylate (R00479, EC 4.1.3.1). Catalysed by isocitrate/methylisocitrate lyase: aceA.
  3-Phospho-D-glycerate <=> 3-Phosphonooxypyruvate. 3-Phospho-D-glycerate + NAD+ <=> 3-Phosphonooxypyruvate + NADH + H+ (R01513, EC 1.1.1.95). Catalysed by D-3-phosphoglycerate dehydrogenase / 2-oxoglutarate reductase: BMD_2386, serA (BMD_4351).
  D-Glyceraldehyde 3-phosphate <=> 3-Phospho-D-glycerate. D-Glyceraldehyde 3-phosphate + NADP+ + H2O <=> 3-Phospho-D-glycerate + NADPH + H+ (R01058, EC 1.2.1.9). Catalysed by glyceraldehyde-3-phosphate dehydrogenase (NADP+): gapN (BMD_1844).
  Glycerone phosphate <=> Methylglyoxal. Glycerone phosphate <=> Methylglyoxal + Orthophosphate (R01016, EC 4.2.3.3). Catalysed by methylglyoxal synthase: mgsA (BMD_1366).
  D-Ribose 5-phosphate <=> 5-Phospho-alpha-D-ribose 1-diphosphate. ATP + D-Ribose 5-phosphate <=> AMP + 5-Phospho-alpha-D-ribose 1-diphosphate (R01049, EC 2.7.6.1). Catalysed by ribose-phosphate pyrophosphokinase: prs (BMD_0068).
  D-Lysine <=> 6-Amino-2-oxohexanoate. D-Lysine + 2-Oxo acid <=> 6-Amino-2-oxohexanoate + D-Amino acid (R02851, EC 2.6.1.21). Catalysed by D-alanine transaminase: dat (BMD_4023).
  L-Serine <=> O-Acetyl-L-serine. L-Serine + Acetyl-CoA <=> O-Acetyl-L-serine + CoA (R00586, EC 2.3.1.30). Catalysed by serine O-acetyltransferase: cysE (BMD_0112), BMD_1111.
  Hydrogen sulfide + O-Acetyl-L-serine <=> Acetate + L-Cysteine. O-Acetyl-L-serine + Hydrogen sulfide <=> L-Cysteine + Acetate (R00897, EC 2.5.1.47). Catalysed by cysteine synthase: cysK (BMD_0092), ytkP (BMD_4826).
  L-Serine <=> 5,10-Methylenetetrahydromethanopterin. L-Serine + 5,6,7,8-Tetrahydromethanopterin <=> 5,10-Methylenetetrahydromethanopterin + Glycine + H2O (R09099, EC 2.1.2.1). Catalysed by glycine hydroxymethyltransferase: glyA.
  2-Phospho-D-glycerate <=> 3-Phospho-D-glycerate (R01518, EC 5.4.2.11, 5.4.2.12). Catalysed by 2,3-bisphosphoglycerate-dependent phosphoglycerate mutase: BMD_0557; 2,3-bisphosphoglycerate-independent phosphoglycerate mutase: gpmI (BMD_5035).
  alpha-D-Glucose 6-phosphate <=> beta-D-Fructose 6-phosphate (R02740, EC 5.3.1.9). Catalysed by glucose-6-phosphate isomerase: pgi.
  4-Hydroxybenzoate <=> Phenol. 4-Hydroxybenzoate <=> Phenol + CO2 (R01238, EC 4.1.1.61). Catalysed by vanillate/4-hydroxybenzoate decarboxylase subunit C: ubiD (BMD_2626); flavin prenyltransferase: BMD_2627; vanillate/4-hydroxybenzoate decarboxylase subunit D: BMD_2625.
  Formate <=> CO2. Formate + NAD+ <=> H+ + CO2 + NADH (R00519, EC 1.17.1.9). Catalysed by formate dehydrogenase major subunit: fdhA (BMD_5026).
  2,3-Dihydroxytoluene <=> 2-Hydroxy-6-keto-2,4-heptadienoate. 2,3-Dihydroxytoluene + Oxygen <=> 2-Hydroxy-6-keto-2,4-heptadienoate (R04089, EC 1.13.11.2). Catalysed by catechol 2,3-dioxygenase: BMD_3962.
  S-(Hydroxymethyl)glutathione <=> S-Formylglutathione. S-(Hydroxymethyl)glutathione + NAD+ <=> S-Formylglutathione + NADH + H+ (R06983, EC 1.1.1.284). Catalysed by S-(hydroxymethyl)glutathione dehydrogenase / alcohol dehydrogenase: BMD_2194, BMD_3630.
  D-Gluconic acid <=> 6-Phospho-D-gluconate. ATP + D-Gluconic acid <=> ADP + 6-Phospho-D-gluconate (R01737, EC 2.7.1.12). Catalysed by gluconokinase: gntK (BMD_0754).
  2-Dehydro-3-deoxy-D-gluconate <=> (4S)-4,6-Dihydroxy-2,5-dioxohexanoate. 2-Dehydro-3-deoxy-D-gluconate + NAD+ <=> (4S)-4,6-Dihydroxy-2,5-dioxohexanoate + NADH + H+ (R01542, EC 1.1.1.127). Catalysed by 2-dehydro-3-deoxy-D-gluconate 5-dehydrogenase: BMD_1659, kduD (BMD_2852).
  L-Aspartate 4-semialdehyde <=> (2S,4S)-4-Hydroxy-2,3,4,5-tetrahydrodipicolinate. L-Aspartate 4-semialdehyde + Pyruvate <=> (2S,4S)-4-Hydroxy-2,3,4,5-tetrahydrodipicolinate + H2O (R10147, EC 4.3.3.7). Catalysed by 4-hydroxy-tetrahydrodipicolinate synthase: dapA (BMD_1694), dapA (BMD_4124).
  L-2,4-Diaminobutanoate <=> 1,3-Diaminopropane. L-2,4-Diaminobutanoate <=> 1,3-Diaminopropane + CO2 (R07650, EC 4.1.1.86). Catalysed by L-2,4-diaminobutyrate decarboxylase: BMD_4053.
  3-Hydroxypimeloyl-CoA <=> 3-Oxopimeloyl-CoA. 3-Hydroxypimeloyl-CoA + NAD+ <=> 3-Oxopimeloyl-CoA + NADH + H+ (R05305, EC 1.1.1.35). Catalysed by 3-hydroxyacyl-CoA dehydrogenase: fadN.
  3-Oxopimeloyl-CoA <=> Glutaryl-CoA. 3-Oxopimeloyl-CoA + CoA <=> Glutaryl-CoA + Acetyl-CoA (R05586, EC 2.3.1.16). Catalysed by acetyl-CoA acyltransferase: fadA.
  5-Hydroxyisourate <=> 5-Hydroxy-2-oxo-4-ureido-2,5-dihydro-1H-imidazole-5-carboxylate. 5-Hydroxyisourate + H2O <=> 5-Hydroxy-2-oxo-4-ureido-2,5-dihydro-1H-imidazole-5-carboxylate (R06601, EC 3.5.2.17). Catalysed by 5-hydroxyisourate hydrolase: pucM (BMD_2507).
  (S)-Allantoin <=> Allantoate. (S)-Allantoin + H2O <=> Allantoate (R02425, EC 3.5.2.5). Catalysed by allantoinase: allB (BMD_2011).
  Urea <=> HCO3- + Ammonia. Urea + 2 H2O <=> HCO3- + 2 Ammonia (R13420, EC 3.5.1.5). Catalysed by urease subunit alpha: ureC (BMD_2989); urease subunit beta: ureB (BMD_2990); urease subunit gamma: ureA (BMD_2991).
  Ammonia <=> L-Glutamine. ATP + L-Glutamate + Ammonia <=> ADP + Orthophosphate + L-Glutamine (R00253, EC 6.3.1.2). Catalysed by glutamine synthetase: glnA (BMD_4086).
  Allantoate <=> (S)-Ureidoglycine. Allantoate + H2O <=> (S)-Ureidoglycine + Ammonia + CO2 (R02423, EC 3.5.3.9). Catalysed by allantoate deiminase: BMD_3036.
  Urate <=> 5-Hydroxyisourate. Urate + NADH + H+ + Oxygen <=> 5-Hydroxyisourate + NAD+ + H2O (R09514, EC 1.14.13.113). Catalysed by FAD-dependent urate hydroxylase: BMD_1868.
  Acrylic acid <=> Acrylamide. Acrylic acid + Ammonia <=> Acrylamide + H2O (R05551, EC 3.5.1.4). Catalysed by amidase: gatA (BMD_1044).
  3'-Phosphoadenylyl sulfate <=> Adenylyl sulfate. 3'-Phosphoadenylyl sulfate + H2O <=> Adenylyl sulfate + Orthophosphate (R00508, EC 3.1.3.7). Catalysed by bifunctional oligoribonuclease and PAP phosphatase NrnA: nrnA (BMD_4768).
  O-Succinyl-L-homoserine + Hydrogen sulfide <=> L-Homocysteine + Succinate (R01288, EC 2.5.1.48). Catalysed by cystathionine gamma-synthase: metB (BMD_1396), BMD_1878.
  Thiosulfate <=> Sulfite. Thiosulfate + Cyanide ion <=> Sulfite + Thiocyanate (R01931, EC 2.8.1.1). Catalysed by thiosulfate/3-mercaptopyruvate sulfurtransferase: BMD_1928.
  Parapyruvate <=> Pyruvate. Parapyruvate <=> 2 Pyruvate (R00008, EC 4.1.3.17). Catalysed by 4-hydroxy-4-methyl-2-oxoglutarate aldolase: BMD_2248, BMD_3681.
  D-Glucose 1-phosphate <=> UDP-glucose. UTP + D-Glucose 1-phosphate <=> Diphosphate + UDP-glucose (R00289, EC 2.7.7.9). Catalysed by UTP--glucose-1-phosphate uridylyltransferase: galU (BMD_1114), galU (BMD_1126), galU (BMD_1482), gtaB (BMD_2073), galU (BMD_5117).
  UDP-glucose <=> UDP-glucuronate. UDP-glucose + H2O + 2 NAD+ <=> UDP-glucuronate + 2 NADH + 2 H+ (R00286, EC 1.1.1.22). Catalysed by UDPglucose 6-dehydrogenase: BMD_1122.
  4-Carboxy-4-hydroxy-2-oxoadipate <=> Pyruvate + Oxaloacetate. 4-Carboxy-4-hydroxy-2-oxoadipate <=> Oxaloacetate + Pyruvate (R00350, EC 4.1.3.17). Catalysed by 4-hydroxy-4-methyl-2-oxoglutarate aldolase: BMD_2248, BMD_3681.
  Ethanol <=> Acetaldehyde. Ethanol + NADP+ <=> Acetaldehyde + NADPH + H+ (R00746, EC 1.1.1.2). Catalysed by alcohol dehydrogenase (NADP+): BMD_3473.
  Ethanol <=> Acetaldehyde. Ethanol + NAD+ <=> Acetaldehyde + NADH + H+ (R00754, EC 1.1.1.1). Catalysed by S-(hydroxymethyl)glutathione dehydrogenase / alcohol dehydrogenase: BMD_2194, BMD_3630.
  D-Fructose 1-phosphate <=> Glycerone phosphate. D-Fructose 1-phosphate <=> Glycerone phosphate + D-Glyceraldehyde (R02568, EC 4.1.2.13). Catalysed by fructose-bisphosphate aldolase, class II: fba.
  alpha-D-Glucose <=> beta-D-Glucose (R01602, EC 5.1.3.3). Catalysed by aldose 1-epimerase: mro (BMD_1850).
  beta-D-Glucose <=> D-Glucono-1,5-lactone. beta-D-Glucose + NAD+ <=> D-Glucono-1,5-lactone + NADH + H+ (R01520, EC 1.1.1.47). Catalysed by glucose 1-dehydrogenase: gdh (BMD_0838), BMD_1054, BMD_1796, BMD_3374.
  beta-D-Glucose <=> D-Glucono-1,5-lactone. beta-D-Glucose + NADP+ <=> D-Glucono-1,5-lactone + NADPH + H+ (R01521, EC 1.1.1.47). Catalysed by glucose 1-dehydrogenase: gdh, BMD_1054, BMD_1796, BMD_3374.
  beta-D-Glucose <=> beta-D-Glucose 6-phosphate. ATP + beta-D-Glucose <=> ADP + beta-D-Glucose 6-phosphate (R01600, EC 2.7.1.2). Catalysed by glucokinase: glk (BMD_4487).
  alpha-D-Glucose <=> alpha-D-Glucose 6-phosphate. ATP + alpha-D-Glucose <=> ADP + alpha-D-Glucose 6-phosphate (R01786, EC 2.7.1.2). Catalysed by glucokinase: glk.
  D-Glucose 1-phosphate <=> alpha-D-Glucose 6-phosphate (R00959, EC 5.4.2.2). Catalysed by phosphoglucomutase: pgcA (BMD_0536), BMD_1106.
  Butanal <=> Butanoyl-CoA. Butanal + CoA + NAD+ <=> Butanoyl-CoA + NADH + H+ (R01172, EC 1.2.1.10). Catalysed by acetaldehyde dehydrogenase (acetylating): eutE; acetaldehyde dehydrogenase: mhpF.
  Butanoyl-CoA <=> Crotonoyl-CoA. Butanoyl-CoA + FAD <=> FADH2 + Crotonoyl-CoA (R01175, EC 1.3.8.1). Catalysed by butyryl-CoA dehydrogenase: acdA (BMD_5168).
  myo-Inositol <=> 2,4,6/3,5-Pentahydroxycyclohexanone. myo-Inositol + NAD+ <=> 2,4,6/3,5-Pentahydroxycyclohexanone + NADH + H+ (R01183, EC 1.1.1.18). Catalysed by myo-inositol 2-dehydrogenase / D-chiro-inositol 1-dehydrogenase: iolG (BMD_0491), iolG (BMD_3461).
  2,4,6/3,5-Pentahydroxycyclohexanone <=> 3D-3,5/4-Trihydroxycyclohexane-1,2-dione. 2,4,6/3,5-Pentahydroxycyclohexanone <=> 3D-3,5/4-Trihydroxycyclohexane-1,2-dione + H2O (R02782, EC 4.2.1.44). Catalysed by inosose dehydratase: BMD_0495, BMD_3471, BMD_3623.
  3D-3,5/4-Trihydroxycyclohexane-1,2-dione <=> 5-Deoxy-D-glucuronate. 3D-3,5/4-Trihydroxycyclohexane-1,2-dione + H2O <=> 5-Deoxy-D-glucuronate (R08603, EC 3.7.1.22). Catalysed by 3D-(3,5/4)-trihydroxycyclohexane-1,2-dione acylhydrolase (decyclizing): iolD (BMD_0494), iolD (BMD_3466).
  5-Deoxy-D-glucuronate <=> 2-Deoxy-5-keto-D-gluconic acid (R08503, EC 5.3.1.30). Catalysed by 5-deoxy-glucuronate isomerase: iolB (BMD_0497), iolB (BMD_3465).
  2-Deoxy-5-keto-D-gluconic acid <=> 2-Deoxy-5-keto-D-gluconic acid 6-phosphate. 2-Deoxy-5-keto-D-gluconic acid + ATP <=> 2-Deoxy-5-keto-D-gluconic acid 6-phosphate + ADP (R05661, EC 2.7.1.92). Catalysed by 5-dehydro-2-deoxygluconokinase: iolC (BMD_0492), iolC (BMD_3464).
  2-Deoxy-5-keto-D-gluconic acid 6-phosphate <=> Glycerone phosphate. 2-Deoxy-5-keto-D-gluconic acid 6-phosphate <=> 3-Oxopropanoate + Glycerone phosphate (R05378, EC 4.1.2.29). Catalysed by 6-phospho-5-dehydro-2-deoxy-D-gluconate aldolase: fba, fba (BMD_3468).
  Benzoyl phosphate <=> Benzoate. Benzoyl phosphate + H2O <=> Benzoate + Orthophosphate (R01421, EC 3.6.1.7). Catalysed by acylphosphatase: BMD_2167.
  D-Glucuronate <=> D-Fructuronate (R01482, EC 5.3.1.12). Catalysed by glucuronate isomerase: uxaC.
  L-Homoserine <=> O-Phospho-L-homoserine. ATP + L-Homoserine <=> ADP + O-Phospho-L-homoserine (R01771, EC 2.7.1.39). Catalysed by homoserine kinase: thrB (BMD_4960).
  O-Phospho-L-homoserine <=> L-Threonine. O-Phospho-L-homoserine + H2O <=> L-Threonine + Orthophosphate (R01466, EC 4.2.3.1). Catalysed by threonine synthase: thrC (BMD_3406), thrC (BMD_4961).
  L-Homoserine <=> L-Aspartate 4-semialdehyde. L-Homoserine + NAD+ <=> L-Aspartate 4-semialdehyde + NADH + H+ (R01773, EC 1.1.1.3). Catalysed by homoserine dehydrogenase: hom (BMD_4962).
  L-Homoserine <=> L-Aspartate 4-semialdehyde. L-Homoserine + NADP+ <=> L-Aspartate 4-semialdehyde + NADPH + H+ (R01775, EC 1.1.1.3). Catalysed by homoserine dehydrogenase: hom.
  L-Homoserine <=> O-Succinyl-L-homoserine. Succinyl-CoA + L-Homoserine <=> CoA + O-Succinyl-L-homoserine (R01777, EC 2.3.1.46). Catalysed by homoserine O-succinyltransferase/O-acetyltransferase: metA (BMD_1937).
  (S)-Lactate <=> Pyruvate. (S)-Lactate + NAD+ <=> Pyruvate + NADH + H+ (R00703, EC 1.1.1.27). Catalysed by L-lactate dehydrogenase: ldh (BMD_0524).
  4-Hydroxyphenylacetate <=> 3,4-Dihydroxyphenylacetate. 4-Hydroxyphenylacetate + Oxygen + NADH + H+ <=> 3,4-Dihydroxyphenylacetate + NAD+ + H2O (R02698, EC 1.14.14.9). Catalysed by 4-hydroxyphenylacetate 3-monooxygenase: hpaB (BMD_2382); anthranilate 3-monooxygenase (FAD) / 4-hydroxyphenylacetate 3-monooxygenase: hpaB (BMD_3581); FAD reductase [NAD(P)H]: BMD_3579.
  N-Succinyl-LL-2,6-diaminoheptanedioate <=> LL-2,6-Diaminoheptanedioate. N-Succinyl-LL-2,6-diaminoheptanedioate + H2O <=> Succinate + LL-2,6-Diaminoheptanedioate (R02734, EC 3.5.1.18). Catalysed by succinyl-diaminopimelate desuccinylase: ytjP (BMD_4827).
  LL-2,6-Diaminoheptanedioate <=> meso-2,6-Diaminoheptanedioate (R02735, EC 5.1.1.7). Catalysed by diaminopimelate epimerase: dapF (BMD_4955).
  meso-2,6-Diaminoheptanedioate <=> L-Lysine. meso-2,6-Diaminoheptanedioate <=> L-Lysine + CO2 (R00451, EC 4.1.1.20). Catalysed by diaminopimelate decarboxylase: lysA (BMD_2308), lysA (BMD_4369).
  D-Fructose <=> D-Fructose 1-phosphate. Protein N(pi)-phospho-L-histidine + D-Fructose <=> Protein histidine + D-Fructose 1-phosphate (R03232, EC 2.7.1.202). Catalysed by fructose PTS system EIIBC or EIIC component: fruA (BMD_2088).
  2-Carboxy-2,5-dihydro-5-oxofuran-2-acetate <=> 2-Oxo-2,3-dihydrofuran-5-acetate. 2-Carboxy-2,5-dihydro-5-oxofuran-2-acetate <=> 2-Oxo-2,3-dihydrofuran-5-acetate + CO2 (R03470, EC 4.1.1.44). Catalysed by 4-carboxymuconolactone decarboxylase: BMD_3584, BMD_3639, BMD_5007.
  D-Allose 6-phosphate <=> D-Allulose 6-phosphate (R09030, EC 5.3.1.6). Catalysed by ribose 5-phosphate isomerase B: rpiB.
  3-Hydroxy-3-(4-methylpent-3-en-1-yl)glutaryl-CoA <=> 7-Methyl-3-oxo-6-octenoyl-CoA. 3-Hydroxy-3-(4-methylpent-3-en-1-yl)glutaryl-CoA <=> 7-Methyl-3-oxo-6-octenoyl-CoA + Acetate (R08090, EC 4.1.3.4). Catalysed by hydroxymethylglutaryl-CoA lyase: BMD_0978, BMD_4394.
  7-Methyl-3-oxo-6-octenoyl-CoA <=> 5-Methylhex-4-enoyl-CoA + Acetyl-CoA. 7-Methyl-3-oxo-6-octenoyl-CoA + CoA <=> 5-Methylhex-4-enoyl-CoA + Acetyl-CoA (R08091, EC 2.3.1.16). Catalysed by acetyl-CoA acyltransferase: fadA.
  5-Methyl-3-oxo-4-hexenoyl-CoA <=> 3-Methylcrotonyl-CoA. 5-Methyl-3-oxo-4-hexenoyl-CoA + CoA <=> 3-Methylcrotonyl-CoA + Acetyl-CoA (R08095, EC 2.3.1.16). Catalysed by acetyl-CoA acyltransferase: fadA.
  2-Aminoethylphosphonate <=> Phosphonoacetaldehyde. 2-Aminoethylphosphonate + Pyruvate <=> Phosphonoacetaldehyde + L-Alanine (R04152, EC 2.6.1.37). Catalysed by 2-aminoethylphosphonate-pyruvate transaminase: BMD_0787, phnW (BMD_3230).
  O-Phospho-L-serine <=> 3-Phosphonooxypyruvate. O-Phospho-L-serine + 2-Oxoglutarate <=> 3-Phosphonooxypyruvate + L-Glutamate (R04173, EC 2.6.1.52). Catalysed by phosphoserine aminotransferase: serC (BMD_0588).
  2,3,4,5-Tetrahydrodipicolinate <=> (2S,4S)-4-Hydroxy-2,3,4,5-tetrahydrodipicolinate. 2,3,4,5-Tetrahydrodipicolinate + NAD+ + H2O <=> (2S,4S)-4-Hydroxy-2,3,4,5-tetrahydrodipicolinate + NADH + H+ (R04198, EC 1.17.1.8). Catalysed by 4-hydroxy-tetrahydrodipicolinate reductase: dapB (BMD_1365).
  2,3,4,5-Tetrahydrodipicolinate <=> (2S,4S)-4-Hydroxy-2,3,4,5-tetrahydrodipicolinate. 2,3,4,5-Tetrahydrodipicolinate + NADP+ + H2O <=> (2S,4S)-4-Hydroxy-2,3,4,5-tetrahydrodipicolinate + NADPH + H+ (R04199, EC 1.17.1.8). Catalysed by 4-hydroxy-tetrahydrodipicolinate reductase: dapB.
  N-Succinyl-LL-2,6-diaminoheptanedioate <=> N-Succinyl-2-L-amino-6-oxoheptanedioate. N-Succinyl-LL-2,6-diaminoheptanedioate + 2-Oxoglutarate <=> N-Succinyl-2-L-amino-6-oxoheptanedioate + L-Glutamate (R04475, EC 2.6.1.17). Catalysed by acetylornithine/N-succinyldiaminopimelate aminotransferase: argD (BMD_0681).
  3-Sulfocatechol <=> 2-Hydroxymuconate. 3-Sulfocatechol + Oxygen + H2O <=> 2-Hydroxymuconate + Sulfite (R07795, EC 1.13.11.2). Catalysed by catechol 2,3-dioxygenase: BMD_3962.
  Parathion <=> Paraoxon. Parathion + [Reduced NADPH---hemoprotein reductase] + Oxygen <=> Paraoxon + [Oxidized NADPH---hemoprotein reductase] + Sulfur + H2O (R05259, EC 1.14.14.1). Catalysed by cytochrome P450 / NADPH-cytochrome P450 reductase: BMD_3248.
  Chloroacetaldehyde <=> Chloroacetic acid. Chloroacetaldehyde + NAD+ + H2O <=> Chloroacetic acid + NADH + H+ (R05286, EC 1.2.1.3). Catalysed by aldehyde dehydrogenase (NAD+): BMD_1546, BMD_2096, BMD_3376.
  Chloroacetic acid <=> Glycolate. Chloroacetic acid + H2O <=> Glycolate + Hydrochloric acid (R05287, EC 3.8.1.2). Catalysed by 2-haloacid dehalogenase: had (BMD_1012), BMD_1533.
  trans-3-Chloro-2-propene-1-ol <=> trans-3-Chloroallyl aldehyde. trans-3-Chloro-2-propene-1-ol + NAD+ <=> trans-3-Chloroallyl aldehyde + NADH + H+ (R05233, EC 1.1.1.1). Catalysed by S-(hydroxymethyl)glutathione dehydrogenase / alcohol dehydrogenase: BMD_2194, BMD_3630.
  trans-3-Chloroallyl aldehyde <=> trans-3-Chloroacrylic acid. trans-3-Chloroallyl aldehyde + H2O <=> trans-3-Chloroacrylic acid + 2 H+ (R05237, EC 1.2.1.3). Catalysed by aldehyde dehydrogenase (NAD+): BMD_1546, BMD_2096, BMD_3376.
  cis-3-Chloro-2-propene-1-ol <=> cis-3-Chloroallyl aldehyde. cis-3-Chloro-2-propene-1-ol + NAD+ <=> cis-3-Chloroallyl aldehyde + NADH + H+ (R05234, EC 1.1.1.1). Catalysed by S-(hydroxymethyl)glutathione dehydrogenase / alcohol dehydrogenase: BMD_2194, BMD_3630.
  cis-3-Chloroallyl aldehyde <=> cis-3-Chloroacrylic acid. cis-3-Chloroallyl aldehyde + H2O <=> cis-3-Chloroacrylic acid + 2 H+ (R05238, EC 1.2.1.3). Catalysed by aldehyde dehydrogenase (NAD+): BMD_1546, BMD_2096, BMD_3376.
  3-Vinylcatechol <=> 2-Hydroxy-6-oxoocta-2,4,7-trienoate. 3-Vinylcatechol + Oxygen <=> 2-Hydroxy-6-oxoocta-2,4,7-trienoate (R05404, EC 1.13.11.2). Catalysed by catechol 2,3-dioxygenase: BMD_3962.
  Phenylacetaldehyde <=> Phenylacetic acid. Phenylacetaldehyde + NAD+ + H2O <=> Phenylacetic acid + NADH + H+ (R02536, EC 1.2.1.39). Catalysed by phenylacetaldehyde dehydrogenase: BMD_1994.
  Benzoylacetyl-CoA <=> Benzoyl-CoA. Benzoylacetyl-CoA + CoA <=> Benzoyl-CoA + Acetyl-CoA (R05506, EC 2.3.1.16). Catalysed by acetyl-CoA acyltransferase: fadA.
  4-Chlorocatechol <=> 5-Chloro-2-hydroxymuconic semialdehyde. 4-Chlorocatechol + Oxygen <=> 5-Chloro-2-hydroxymuconic semialdehyde (R05406, EC 1.13.11.2). Catalysed by catechol 2,3-dioxygenase: BMD_3962.
  Urea-1-carboxylate <=> CO2. Urea-1-carboxylate + H2O <=> 2 CO2 + 2 Ammonia (R00005, EC 3.5.1.54). Catalysed by allophanate hydrolase: atzF (BMD_0981).
  1-Hydroxymethylnaphthalene <=> 1-Naphthaldehyde. 1-Hydroxymethylnaphthalene + NAD+ <=> 1-Naphthaldehyde + NADH + H+ (R06917, EC 1.1.1.1). Catalysed by S-(hydroxymethyl)glutathione dehydrogenase / alcohol dehydrogenase: BMD_2194, BMD_3630.
  (2-Naphthyl)methanol <=> 2-Naphthaldehyde. (2-Naphthyl)methanol + NAD+ <=> 2-Naphthaldehyde + NADH + H+ (R06927, EC 1.1.1.1). Catalysed by S-(hydroxymethyl)glutathione dehydrogenase / alcohol dehydrogenase: BMD_2194, BMD_3630.
  2-Phenylacetamide <=> Phenylacetic acid. 2-Phenylacetamide + H2O <=> Phenylacetic acid + Ammonia (R02540, EC 3.5.1.4). Catalysed by amidase: gatA.
  3-Hydroxy-5-oxohexanoate <=> 3-Hydroxy-5-oxohexanoyl-CoA. 3-Hydroxy-5-oxohexanoate + Acetyl-CoA <=> 3-Hydroxy-5-oxohexanoyl-CoA + Acetate (R07832, EC 2.8.3.8). Catalysed by acetate CoA/acetoacetate CoA-transferase alpha subunit: BMD_4029; acetate CoA/acetoacetate CoA-transferase beta subunit: BMD_4028; acetate CoA-transferase: BMD_3609.
  Benzamide <=> Benzoate. Benzamide + H2O <=> Benzoate + Ammonia (R05590, EC 3.5.1.4). Catalysed by amidase: gatA.
  Trinitrotoluene <=> 4-Hydroxylamino-2,6-dinitrotoluene. Trinitrotoluene + 2 NADPH + 2 H+ <=> 4-Hydroxylamino-2,6-dinitrotoluene + 2 NADP+ + H2O (R08014, EC 1.-.-.-). Catalysed by N-ethylmaleimide reductase: BMD_3139.
  Trinitrotoluene <=> 4-Hydroxylamino-2,6-dinitrotoluene. Trinitrotoluene + 2 NADH + 2 H+ <=> 4-Hydroxylamino-2,6-dinitrotoluene + 2 NAD+ + H2O (R08017, EC 1.-.-.-). Catalysed by N-ethylmaleimide reductase: BMD_3139.
  Trinitrotoluene <=> 2-Hydroxylamino-4,6-dinitrotoluene. Trinitrotoluene + 2 NADH + 2 H+ <=> 2-Hydroxylamino-4,6-dinitrotoluene + 2 NAD+ + H2O (R08042, EC 1.-.-.-). Catalysed by N-ethylmaleimide reductase: BMD_3139.
  L-Fucose <=> L-Fucono-1,5-lactone. L-Fucose + NAD+ <=> L-Fucono-1,5-lactone + NADH + H+ (R08926, EC 1.1.1.122). Catalysed by D-threo-aldose 1-dehydrogenase: BMD_3834.
  1D-chiro-Inositol <=> 1-Keto-D-chiro-inositol. 1D-chiro-Inositol + NAD+ <=> 1-Keto-D-chiro-inositol + NADH + H+ (R09951, EC 1.1.1.369). Catalysed by myo-inositol 2-dehydrogenase / D-chiro-inositol 1-dehydrogenase: iolG.
  1-Keto-D-chiro-inositol <=> 2,4,6/3,5-Pentahydroxycyclohexanone (R09952, EC 5.3.99.11). Catalysed by 2-keto-myo-inositol isomerase: iolI (BMD_3469).
  scyllo-Inositol <=> 2,4,6/3,5-Pentahydroxycyclohexanone. scyllo-Inositol + NADP+ <=> 2,4,6/3,5-Pentahydroxycyclohexanone + NADPH + H+ (R09954, EC 1.1.1.371, 1.1.1.-). Catalysed by scyllo-inositol 2-dehydrogenase (NADP+): BMD_2681; scyllo-inositol 2-dehydrogenase (NADP+): BMD_0989.
  Methanesulfonic acid <=> Sulfite. Methanesulfonic acid + Reduced FMN + Oxygen <=> FMN + Sulfite + H2O + Formaldehyde (R10206, EC 1.14.14.34, 1.14.14.5). Catalysed by FMN reductase: BMD_2018, ssuE (BMD_4700); alkanesulfonate monooxygenase: BMD_0870, BMD_2912, ssuD (BMD_4699).
  3,24-Dioxocholest-4-en-26-oyl-CoA <=> 3-Oxochol-4-en-24-oyl-CoA. 3,24-Dioxocholest-4-en-26-oyl-CoA + CoA <=> 3-Oxochol-4-en-24-oyl-CoA + Propanoyl-CoA (R13467, EC 2.3.1.16). Catalysed by acetyl-CoA acyltransferase: fadA.
  3,22-Dioxochol-4-en-24-oyl-CoA <=> 3-Oxopregnene-20-carboxyl-CoA. 3,22-Dioxochol-4-en-24-oyl-CoA + CoA <=> 3-Oxopregnene-20-carboxyl-CoA + Acetyl-CoA (R13471, EC 2.3.1.16). Catalysed by acetyl-CoA acyltransferase: fadA.
  3-[(3aS,4S,5R,7aS)-5-Hydroxy-7a-methyl-1-oxooctahydro-1H-inden-4-yl]-3-oxopropanoyl-CoA <=> (3aS,4S,5R,7aS)-5-Hydroxy-7a-methyl-1-oxooctahydro-1H-indene-4-carboxyl-CoA + Acetyl-CoA. 3-[(3aS,4S,5R,7aS)-5-Hydroxy-7a-methyl-1-oxooctahydro-1H-inden-4-yl]-3-oxopropanoyl-CoA + CoA <=> (3aS,4S,5R,7aS)-5-Hydroxy-7a-methyl-1-oxooctahydro-1H-indene-4-carboxyl-CoA + Acetyl-CoA (R13479, EC 2.3.1.16). Catalysed by acetyl-CoA acyltransferase: fadA.
  9-Carboxy-6-methyl-3,7-dioxononanoyl-CoA <=> 7-Carboxy-4-methyl-5-oxoheptanoyl-CoA. 9-Carboxy-6-methyl-3,7-dioxononanoyl-CoA + CoA <=> 7-Carboxy-4-methyl-5-oxoheptanoyl-CoA + Acetyl-CoA (R13483, EC 2.3.1.16). Catalysed by acetyl-CoA acyltransferase: fadA.
  Guanidine <=> Carboxyguanidine. ATP + Guanidine + HCO3- <=> ADP + Orthophosphate + Carboxyguanidine (R13626, EC 6.3.4.26). Catalysed by urea/guanidine carboxylase: uca (BMD_0982).
  Carboxyguanidine <=> Urea-1-carboxylate. Carboxyguanidine + H2O <=> Urea-1-carboxylate + Ammonia (R13628, EC 3.5.1.140). Catalysed by carboxyguanidine deiminase: BMD_0984; carboxyguanidine deiminase: BMD_0983.

Other genes on the map:
  BMD_3331: luciferase-like monooxygenase [K17228; EC 1.14.14.35]

Modules complete in this genome:
  Formaldehyde assimilation, ribulose monophosphate pathway (M00345)
  Pentose phosphate pathway (Pentose phosphate cycle) (M00004)
  Pentose phosphate pathway, oxidative phase, glucose-6P => ribulose-5P (M00006)
  Pentose phosphate pathway, non-oxidative phase, fructose-6P => ribose-5P (M00007)
  Assimilatory sulfate reduction, sulfate => H2S (M00176)
  Assimilatory nitrate reduction, nitrate => ammonia (M00531)
  Catechol meta-cleavage, catechol => acetyl-CoA / 4-methylcatechol => propanoyl-CoA (M00569)
  Phosphate acetyltransferase-acetate kinase pathway, acetyl-CoA => acetate (M00579)
  Pentose phosphate pathway, archaea, fructose-6P => ribose-5P (M00580)
  CAM (Crassulacean acid metabolism), dark (M00168)

Related pathways:
  Glycolysis / Gluconeogenesis; Citrate cycle (TCA cycle); Pentose phosphate pathway; Fructose and mannose metabolism; Ascorbate and aldarate metabolism; Purine metabolism; Glycine, serine and threonine metabolism; Lysine biosynthesis; Lysine degradation; Tyrosine metabolism; Phenylalanine metabolism; Chlorocyclohexane and chlorobenzene degradation; Benzoate degradation; Phosphonate and phosphinate metabolism; Inositol phosphate metabolism; Pyruvate metabolism; Dioxin degradation; Xylene degradation; Chloroalkane and chloroalkene degradation; Naphthalene degradation; Aminobenzoate degradation; Glyoxylate and dicarboxylate metabolism; Nitrotoluene degradation; Styrene degradation; Methane metabolism; Vitamin B6 metabolism; Nicotinate and nicotinamide metabolism; Atrazine degradation; Pinene, camphor and geraniol degradation; Nitrogen metabolism; Sulfur metabolism
